# Two-component system - Bifidobacterium breve JCM 7019
KEGG pathway bbrc02020
Organism: Bifidobacterium breve JCM 7019 (Prokaryotes > Bacteria > Actinomycetota > Bifidobacterium)
Genes are placed on KEGG's reference pathway by orthology. The organism may not use every step.
Class: Environmental Information Processing > Signal transduction

Two-component signal transduction systems enable bacteria to sense, respond, and adapt to changes in their environment or in their intracellular state. Each two-component system consists of a sensor protein-histidine kinase (HK) and a response regulator (RR). In the prototypical two-component pathway, the sensor HK phosphorylates its own conserved His residue in response to a signal(s) in the environment. Subsequently, the phosphoryl group of HK is transferred onto a specific Asp residue on the RR. The activated RR can then effect changes in cellular physiology, often by regulating gene expression. Two-component pathways thus often enable cells to sense and respond to stimuli by inducing changes in transcription.

Interactions and regulation (reference wiring, genes placed by orthology):
  Key: -> activation, -| inhibition, => induced expression, =| repressed expression, --- binding, -+- dissociation, ..> indirect effect, -/- lost interaction, ... state change.
  Orthophosphate is linked to B7019_1741 [senX3]/B7019_1862 [senX3] (relation type not given)
  B7019_1741 [senX3]/B7019_1862 [senX3] -> B7019_1861 [regX3] (phosphorylation)
  B7019_1861 [regX3] => B7019_1860 [pstS]; B7019_1741 [senX3]/B7019_1862 [senX3]
  B7019_0226 [glnD] -> B7019_0224 [glnB]

Genes:
  B7019_1741: Sensor-like histidine kinase senX3 [K07768; EC 2.7.13.3]
  B7019_1862: Phosphate regulon sensor protein PhoR [K07768; EC 2.7.13.3]
  B7019_1861: Two-component response regulator PhoP [K07776]
  B7019_1860: Phosphate-binding protein [K02040]
  B7019_0084: trypsin-like serine protease [K08372; EC 3.4.21.-]
  B7019_0001: Chromosomal replication initiator protein DnaA [K02313]
  B7019_1008: Permease MFS superfamily [K08177]
  B7019_0244: Two-component response regulator [K07684]
  B7019_0134: type II/IV secretion system protein TadA [K02283; EC 7.4.2.8]
  B7019_0135: putative membrane spanning protein, TadB-like protein [K12510]
  B7019_0136: putative secreted protein with prokaryotic membrane lipoprotein lipid attachment site, TadC-like protein [K12511]
  B7019_0226: [protein-PII] uridylyltransferase [K00990; EC 2.7.7.59]
  B7019_0224: Nitrogen regulatory protein P-II [K04751]
  B7019_0643: Glutamine synthetase [K01915; EC 6.3.1.2]
  B7019_1460: Glutamine synthetase [K01915; EC 6.3.1.2]
  B7019_0439: Transcription regulator, crp family [K10914]
  B7019_0392: Protein tyrosine phosphatase [K25307; EC 3.1.3.48]
  B7019_1731: Protein tyrosine phosphatase [K25307; EC 3.1.3.48]
